Path2Models BMID000000142003: Vitamin B6 metabolism
Organism: Ehrlichia canis (strain Jake)
6 reactions and 2 genes.
The model assigns no subsystems; reactions are grouped by the KEGG pathway of their KEGG reaction, so a group may be only a fragment of its pathway. Arrows are two-way because the pipeline did not curate directions.

reaction | equation | compartment | EC | gene rule | PMID
Pyridoxamine:oxygen oxidoreductase (deaminating) | H2O + dioxygen + pyridoxaminium(1+) ⇌ NH4(+) + hydrogen peroxide + pyridoxal | intracellular | 1.4.3.5 | Ecaj_0183 | -
Pyridoxamine-5'-phosphate:oxygen oxidoreductase (deaminating) | H2O + pyridoxamine 5'-phosphate(1-) + dioxygen ⇌ NH4(+) + pyridoxal 5'-phosphate + hydrogen peroxide | intracellular | 1.4.3.5 | Ecaj_0183 | -
Pyridoxine 5-phosphate:oxygen oxidoreductase | dioxygen + pyridoxine 5'-phosphate(2-) ⇌ pyridoxal 5'-phosphate + hydrogen peroxide | intracellular | 1.4.3.5 | Ecaj_0183 | -
Pyridoxine:oxygen oxidoreductase (deaminating) | dioxygen + pyridoxine ⇌ hydrogen peroxide + pyridoxal | intracellular | 1.1.3.12, 1.4.3.5 | Ecaj_0183 | -
Pyridoxine:NADP+ 4-oxidoreductase | H(+) + pyridoxal + NADPH ⇌ pyridoxine + NADP(+) | intracellular | 1.1.1.65 | Ecaj_0183 | -
pyridoxine 5'-phosphate synthase | H(+) + 2 H2O + pyridoxine 5'-phosphate(2-) + phosphate ⇌ 3-ammonio-2-oxopropyl phosphate(1-) + 1-deoxy-D-xylulose 5-phosphate(2-) | intracellular | 2.6.99.2 | Ecaj_0273 | -

Genes: Ecaj_0183, Ecaj_0273